EMBL GEMs Slackia exigua ATCC 700122: Arginine and proline metabolism
Organism: Slackia exigua ATCC 700122
16 reactions and 16 genes.
The model file names no subsystems; reactions are grouped by the subsystem or pathway that their identifiers have in BiGG, VMH, KEGG or MetaCyc, so a group may be only a fragment of its pathway.

1. 4-aminobutyrate transaminase (ABTA), EC 2.6.1.19
   4-Aminobutanoate + 2-Oxoglutarate -> L-Glutamate + Succinic semialdehyde  (cytosol)
   Genes: hemL [WP_040618765_1]

2. N-acetylglutamate synthase (ACGS), EC 2.3.1.1
   Acetyl-CoA + L-Glutamate -> N-Acetyl-L-glutamate + Coenzyme A + H+  (cytosol)
   Genes: argJ [WP_006363264_1]

3. Acetylglutamate kinase (ACGK), EC 2.7.2.8
   N-Acetyl-L-glutamate + ATP -> N-Acetyl-L-glutamyl 5-phosphate + ADP  (cytosol)
   Genes: argB [WP_006363265_1]

4. N-acetyl-g-glutamyl-phosphate reductase (AGPR), EC 1.2.1.38
   N-Acetyl-L-glutamate 5-semialdehyde + Nicotinamide adenine dinucleotide phosphate + Phosphate <-> N-Acetyl-L-glutamyl 5-phosphate + H+ + Nicotinamide adenine dinucleotide phosphate - reduced  (cytosol)
   Genes: DYE55_RS06675 [WP_006363263_1]

5. Acetylornithine transaminase (ACOTA), EC 2.6.1.11
   N2-Acetyl-L-ornithine + 2-Oxoglutarate <-> N-Acetyl-L-glutamate 5-semialdehyde + L-Glutamate  (cytosol)
   Genes: DYE55_RS06660 [WP_006363266_1]

6. Glutamate 5-kinase (GLU5K), EC 2.7.2.11
   ATP + L-Glutamate -> ADP + L-Glutamate 5-phosphate  (cytosol)
   Genes: proB [WP_006361846_1]

7. Glutamate-5-semialdehyde dehydrogenase (G5SD), EC 1.2.1.41
   L-Glutamate 5-phosphate + H+ + Nicotinamide adenine dinucleotide phosphate - reduced -> L-Glutamate 5-semialdehyde + Nicotinamide adenine dinucleotide phosphate + Phosphate  (cytosol)
   Genes: DYE55_RS02635 [WP_006361845_1]

8. L-glutamate 5-semialdehyde dehydratase (spontaneous) (G5SADs)
   L-Glutamate 5-semialdehyde -> 1-Pyrroline-5-carboxylate + H+ + H2O  (cytosol)
   Genes: none (spontaneous)

9. Pyrroline-5-carboxylate reductase (P5CR), EC 1.5.1.2
   1-Pyrroline-5-carboxylate + 2 H+ + Nicotinamide adenine dinucleotide phosphate - reduced -> Nicotinamide adenine dinucleotide phosphate + L-Proline  (cytosol)
   Genes: proC [WP_006361615_1]

10. Glutamate 5 semialdehyde dehydrogenase (G5SD2), EC 1.2.1.41
   L-Glutamate 5-phosphate + H+ + Nicotinamide adenine dinucleotide - reduced -> L-Glutamate 5-semialdehyde + Nicotinamide adenine dinucleotide + Phosphate  (cytosol)
   Genes: DYE55_RS02635 [WP_006361845_1]

11. Acetylornithine deacetylase (ACODA), EC 3.5.1.16
   N2-Acetyl-L-ornithine + H2O -> Acetate + Ornithine  (cytosol)
   Genes: DYE55_RS08920 [WP_006362692_1]

12. Ornithine carbamoyltransferase (OCBT), EC 2.1.3.3
   Carbamoyl phosphate + Ornithine <-> L-Citrulline + H+ + Phosphate  (cytosol)
   Genes: WP_006361287.1 or ptcA [WP_006362292_1] or argF [WP_006362510_1] or argF [WP_006363349_1]

13. Argininosuccinate synthase (ARGSS), EC 6.3.4.5
   L-Aspartate + ATP + L-Citrulline -> AMP + N(omega)-(L-Arginino)succinate + H+ + Diphosphate  (cytosol)
   Genes: DYE55_RS05705 [WP_006362556_1]

14. Argininosuccinate lyase (ARGSL), EC 4.3.2.1
   N(omega)-(L-Arginino)succinate <-> L-Arginine + Fumarate  (cytosol)
   Genes: argH [WP_006362558_1]

15. Ornithine transaminase (ORNTA), EC 2.6.1.13
   2-Oxoglutarate + Ornithine -> L-Glutamate + L-Glutamate 5-semialdehyde  (cytosol)
   Genes: DYE55_RS06660 [WP_006363266_1]

16. Carbamoyl-phosphate synthase (glutamine-hydrolysing) (CBPS), EC 6.3.5.5
   2 ATP + L-Glutamine + H2O + Bicarbonate -> 2 ADP + Carbamoyl phosphate + L-Glutamate + 2 H+ + Phosphate  (cytosol)
   Genes: carB [WP_006361436_1] or (carB [WP_006361436_1] and carA [WP_040618746_1])